Nicotinate and nicotinamide metabolism in Carnobacterium maltaromaticum
Subsystem of Carnobacterium_maltaromaticum_S47_bc42__testmultiplegenomes.RAST.fbamodel (TheMEMOLab/SalmonMicrobialGenomeAtlas_SMGA), a genome-scale metabolic model of Carnobacterium maltaromaticum. It holds 12 reactions and 20 genes.
The model file names no subsystems; reactions are grouped by the subsystem or pathway that their identifiers have in BiGG, VMH, KEGG or MetaCyc, so a group may be only a fragment of its pathway.

1. ATP:NAD+ 2'-phosphotransferase (rxn00077_c0), EC 2.7.1.23
   ATP + NAD ⇌ NADP + ADP + H+  (cytosol_0)
   Genes: Carnobacterium_maltaromaticum_S47_bc42__testmultiplegenomes.RAST.CDS.2721

2. Nicotinamide ribonucleotide phosphohydrolase (rxn01670_c0), EC 3.1.3.5
   H2O + Nicotinamide ribonucleotide → Phosphate + N-Ribosylnicotinamide  (cytosol_0)
   Genes: Carnobacterium_maltaromaticum_S47_bc42__testmultiplegenomes.RAST.CDS.211 or Carnobacterium_maltaromaticum_S47_bc42__testmultiplegenomes.RAST.CDS.4116 or Carnobacterium_maltaromaticum_S47_bc42__testmultiplegenomes.RAST.CDS.212 or Carnobacterium_maltaromaticum_S47_bc42__testmultiplegenomes.RAST.CDS.4115

3. N-Ribosylnicotinamide:orthophosphate ribosyltransferase (rxn01646_c0), EC 2.4.2.1
   Phosphate + N-Ribosylnicotinamide ⇌ H+ + Nicotinamide + Ribose 1-phosphate  (cytosol_0)
   Genes: (Carnobacterium_maltaromaticum_S47_bc42__testmultiplegenomes.RAST.CDS.1855 or Carnobacterium_maltaromaticum_S47_bc42__testmultiplegenomes.RAST.CDS.1772 or Carnobacterium_maltaromaticum_S47_bc42__testmultiplegenomes.RAST.CDS.3186 or Carnobacterium_maltaromaticum_S47_bc42__testmultiplegenomes.RAST.CDS.3185 or Carnobacterium_maltaromaticum_S47_bc42__testmultiplegenomes.RAST.CDS.1856) or (Carnobacterium_maltaromaticum_S47_bc42__testmultiplegenomes.RAST.CDS.1772 or Carnobacterium_maltaromaticum_S47_bc42__testmultiplegenomes.RAST.CDS.3186 or Carnobacterium_maltaromaticum_S47_bc42__testmultiplegenomes.RAST.CDS.3185)

4. Nicotinamide amidohydrolase (rxn00938_c0), EC 3.5.1.19, 3.5.1.4
   H2O + Nicotinamide → NH3 + Niacin  (cytosol_0)
   Genes: Carnobacterium_maltaromaticum_S47_bc42__testmultiplegenomes.RAST.CDS.1430 or Carnobacterium_maltaromaticum_S47_bc42__testmultiplegenomes.RAST.CDS.1429

5. nicotinic acid mononucleotide pyrophosphorylase (rxn08981_c0), EC 2.4.2.11, 6.3.4.21
   H2O + ATP + PRPP + Niacin → ADP + Phosphate + PPi + H+ + Nicotinate ribonucleotide  (cytosol_0)
   Genes: Carnobacterium_maltaromaticum_S47_bc42__testmultiplegenomes.RAST.CDS.3099 or Carnobacterium_maltaromaticum_S47_bc42__testmultiplegenomes.RAST.CDS.3100

6. Nicotinate D-ribonucleotide phosphohydrolase (rxn02400_c0), EC 3.1.3.5
   H2O + Nicotinate ribonucleotide → Phosphate + Nicotinate D-ribonucleoside  (cytosol_0)
   Genes: Carnobacterium_maltaromaticum_S47_bc42__testmultiplegenomes.RAST.CDS.4115 or Carnobacterium_maltaromaticum_S47_bc42__testmultiplegenomes.RAST.CDS.211 or Carnobacterium_maltaromaticum_S47_bc42__testmultiplegenomes.RAST.CDS.4116 or Carnobacterium_maltaromaticum_S47_bc42__testmultiplegenomes.RAST.CDS.212

7. Nicotinate D-ribonucleoside:orthophosphate ribosyltransferase (rxn01647_c0), EC 2.4.2.1
   Phosphate + Nicotinate D-ribonucleoside ⇌ H+ + Niacin + Ribose 1-phosphate  (cytosol_0)
   Genes: Carnobacterium_maltaromaticum_S47_bc42__testmultiplegenomes.RAST.CDS.1855 or Carnobacterium_maltaromaticum_S47_bc42__testmultiplegenomes.RAST.CDS.3185 or Carnobacterium_maltaromaticum_S47_bc42__testmultiplegenomes.RAST.CDS.3186 or Carnobacterium_maltaromaticum_S47_bc42__testmultiplegenomes.RAST.CDS.1856 or Carnobacterium_maltaromaticum_S47_bc42__testmultiplegenomes.RAST.CDS.1772

8. Nicotinate D ribonucleotide diphosphate phosphoribosyltransferase (rxn01265_c0), EC 2.4.2.11
   PPi + Nicotinate ribonucleotide ⇌ PRPP + Niacin  (cytosol_0)
   Genes: Carnobacterium_maltaromaticum_S47_bc42__testmultiplegenomes.RAST.CDS.3099 or Carnobacterium_maltaromaticum_S47_bc42__testmultiplegenomes.RAST.CDS.3100

9. Nicotinamide-D-ribonucleotide amidohydrolase (rxn01669_c0), EC 3.5.1.42
   H2O + Nicotinamide ribonucleotide ⇌ NH3 + Nicotinate ribonucleotide  (cytosol_0)
   Genes: Carnobacterium_maltaromaticum_S47_bc42__testmultiplegenomes.RAST.CDS.2437 or Carnobacterium_maltaromaticum_S47_bc42__testmultiplegenomes.RAST.CDS.2435 or Carnobacterium_maltaromaticum_S47_bc42__testmultiplegenomes.RAST.CDS.2436 or Carnobacterium_maltaromaticum_S47_bc42__testmultiplegenomes.RAST.CDS.2434

10. ATP:nicotinamide-nucleotide adenylyltransferase (rxn02155_c0), EC 2.7.7.1, 2.7.7.18
   ATP + Nicotinate ribonucleotide ⇌ PPi + Deamido-NAD  (cytosol_0)
   Genes: Carnobacterium_maltaromaticum_S47_bc42__testmultiplegenomes.RAST.CDS.1382

11. deamido NAD plus ammonia ligase AMP forming (rxn00138_c0), EC 6.3.1.5, 6.3.5.1
   ATP + NH3 + Deamido-NAD → NAD + PPi + AMP + 2 H+  (cytosol_0)
   Genes: Carnobacterium_maltaromaticum_S47_bc42__testmultiplegenomes.RAST.CDS.3098

12. ATP:nicotinamide-nucleotide adenylyltransferase (rxn00105_c0), EC 2.7.7.1, 2.7.7.18
   ATP + Nicotinamide ribonucleotide → NAD + PPi  (cytosol_0)
   Genes: Carnobacterium_maltaromaticum_S47_bc42__testmultiplegenomes.RAST.CDS.1382